AGORA2 Lactobacillus acidophilus La 14: Arginine and proline metabolism
Organism: Lactobacillus acidophilus La 14
9 reactions and 11 genes.
Reactions are grouped by the subsystem they have in other AGORA2 strains.

1. 5-deoxyadenosine nuclosidase
   5-Deoxyadenosine + H2O → 5-deoxyribose + Adenine  (cytoplasm)

2. N-acetylornithine carbamoyltransferase, EC 2.1.3.9
   N(2)-acetyl-L-ornithine + Carbamoyl phosphate → N-Acetyl-L-citrulline + phosphate  (cytoplasm)
   Genes: SO785_RS01480 [WP_003548230.1] or SO785_RS01485 [WP_003548228.1]

3. Adenosylmethionine Decarboxylase, EC 4.1.1.50
   S-Adenosyl-L-methionine + H+ → S-Adenosylmethioninamine + CO2  (cytoplasm)

4. L-Erythro-4-Hydroxyglutamate:2-Oxoglutarate Aminotransferase, EC 2.6.1.1
   2-Oxoglutarate + erythro-4-hydroxy-L-glutamate(1-) → 4-hydroxy-2-oxoglutarate(2-) + L-glutamate  (cytoplasm)
   Genes: LA14_RS03835 or LA14_RS03830 or SO785_RS04385 [WP_003546886.1]

5. gamma-glutamyl-gamma aminobutyric acid dehydrogenase, EC 1.2.1.-
   gamma-glutamyl-gamma-butyraldehyde + H2O + NADP+ ⇌ gamma-glutamyl-gamma aminobutyric acid + 2 H+ + NADPH  (cytoplasm)
   Genes: WP_011254270.1 or LA14_RS04410

6. Gamma-glutamyl-gamma aminobutyric acid dehydrogenase, NAD, EC 1.2.1.-
   gamma-glutamyl-gamma-butyraldehyde + H2O + NAD+ ⇌ gamma-glutamyl-gamma aminobutyric acid + 2 H+ + NADH  (cytoplasm)
   Genes: WP_011254270.1 or LA14_RS04410

7. methylthioadenosine nucleosidase, EC 3.2.2.16
   5-Methylthioadenosine + H2O → 5-Methylthio-D-ribose + Adenine  (cytoplasm)
   Genes: LA14_RS04230 and LA14_RS04230

8. L-ProlineNADP+ 5-oxidoreductase, EC 1.5.1.2
   NADP+ + L-proline ⇌ 1-Pyrroline-5-carboxylate + 2 H+ + NADPH  (cytoplasm)
   Genes: WP_003547462.1 or LA14_RS05635 or LA14_RS05630

9. L-ProlineNAD+ 5-Oxidoreductase, EC 1.5.1.2, 1.5.99.8
   NAD+ + L-proline → 1-Pyrroline-5-carboxylate + 2 H+ + NADH  (cytoplasm)
   Genes: LA14_RS05630 or LA14_RS05635 or WP_003547462.1

Genes: SO785_RS01480, SO785_RS01485, LA14_RS03835, LA14_RS03830, SO785_RS04385, WP_011254270.1, LA14_RS04410, LA14_RS04230, WP_003547462.1, LA14_RS05635, LA14_RS05630